NAD metabolism in Escherichia coli KTE178
Subsystem of AGORA2 Escherichia coli KTE178, a genome-scale metabolic model of Escherichia coli KTE178, version 2.01. It holds 18 reactions and 18 genes.

1. L-aspartate oxidase (ASPO1), EC 1.4.3.16
   L-aspartate + Water + O2 → Hydrogen peroxide + Ammonium + Oxaloacetate  (cytosol)
   Genes: A137_RS08245
   MetaNetX MNXR81763

2. L-aspartate oxidase (ASPO5), EC 1.4.3.16
   L-aspartate + Fumarate → proton + Iminoaspartate + Succinate  (cytosol)

3. quinolinate synthase (QULNS), EC 4.1.99.-
   Dihydroxyacetone phosphate + Iminoaspartate → 2 Water + hydrogenphosphate + quinolinate(2-)  (cytosol)
   Genes: 1181726.3.1281.peg
   MetaNetX MNXR84092

4. Nicotinate-Nucleotide Diphosphorylase (Carboxylating) (NNDPR), EC 2.4.2.19
   2 proton + 5-Phospho-alpha-D-ribose 1-diphosphate + quinolinate(2-) → Carbon dioxide + Nicotinate D-ribonucleotide + Diphosphate  (cytosol)
   Genes: 1181726.3.653.peg
   Rhea 12736; KEGG R03348; MetaNetX MNXR101980

5. Nicotinate-Nucleotide Adenylyltransferase (NNATr), EC 2.7.7.1, 2.7.7.18
   ATP + proton + Nicotinate D-ribonucleotide → Deamino-NAD+ + Diphosphate  (cytosol)
   Genes: 1181726.3.1175_4.peg
   Rhea 22863; KEGG R03005; MetaNetX MNXR101978

6. NAD synthase (nh3) (NADS1), EC 6.3.1.5, 6.3.5.1
   ATP + Deamino-NAD+ + Ammonium → AMP + proton + Nicotinamide adenine dinucleotide + Diphosphate  (cytosol)
   Genes: 1181726.3.2507.peg
   Rhea 21191; KEGG R00189; MetaNetX MNXR101897

7. Nicotinate-nucleotide dimethylbenzimidazole phosphoribosyltransferase (NNDMBRT), EC 2.4.2.21
   5,6-Dimethylbenzimidazole + Nicotinate D-ribonucleotide → N1-(5-Phospho-alpha-D-ribosyl)-5,6-dimethylbenzimidazole + proton + Nicotinate  (cytosol)
   Genes: A137_RS11245
   MetaNetX MNXR3837

8. NAPRTase (NAPRT), EC 2.4.2.11
   proton + Nicotinate + 5-Phospho-alpha-D-ribose 1-diphosphate → Nicotinate D-ribonucleotide + Diphosphate  (cytosol)
   Genes: A137_RS17315
   MetaNetX MNXR101910

9. Nicotinate D-Ribonucleotide Phosphohydrolase (NT5C), EC 3.1.3.-, 3.1.3.5
   Water + Nicotinate D-ribonucleotide → Nicotinate D-ribonucleoside + hydrogenphosphate  (cytosol)
   Genes: A137_RS19610 or A137_RS01090
   Rhea 30938; KEGG R03346; MetaNetX MNXR102027

10. nucleotide phosphatase (NP1_r), EC 2.4.2.1
   proton + Nicotinate + alpha-D-Ribose 1-phosphate ⇌ Nicotinate D-ribonucleoside + hydrogenphosphate  (cytosol)
   Genes: A137_RS22050
   MetaNetX MNXR3856

11. L-aspartate oxidase (ASPO6), EC 1.4.3.16
   L-aspartate + O2 → Hydrogen peroxide + proton + Iminoaspartate  (cytosol)
   Genes: 1181726.3.3459.peg
   MetaNetX MNXR81767

12. NAD Kinase (NADK), EC 2.7.1.23
   ATP + Nicotinamide adenine dinucleotide → ADP + proton + Nicotinamide adenine dinucleotide phosphate  (cytosol)
   Genes: A137_RS08070
   Rhea 18632; KEGG R00104; MetaNetX MNXR101882

13. NAD kinase (dTTP) (NADK2), EC 2.7.1.23
   dTTP + Nicotinamide adenine dinucleotide → dTDP + proton + Nicotinamide adenine dinucleotide phosphate  (cytosol)
   Genes: A137_RS08070
   MetaNetX MNXR94325

14. nicotinamide-nucleotide adenylyltransferase (NMNAT), EC 2.7.7.1, 2.7.7.18
   ATP + proton + NMN → Nicotinamide adenine dinucleotide + Diphosphate  (cytosol)
   Genes: A137_RS24090 or A137_RS22020
   Rhea 21363; KEGG R00137; MetaNetX MNXR95841

15. NMN phosphatase (NMNPH), EC 3.1.3.2
   ADP + proton + NMN → ATP + N-Ribosylnicotinamide  (cytosol)
   Genes: A137_RS22020 or A137_RS24090
   MetaNetX MNXR4644

16. Purine-Nucleoside Phosphorylase (PNP), EC 2.4.2.-, 2.4.2.1
   hydrogenphosphate + N-Ribosylnicotinamide ⇌ proton + Nicotinamide + alpha-D-Ribose 1-phosphate  (cytosol)
   Genes: A137_RS22050
   KEGG R02294; MetaNetX MNXR103048

17. nicotinamidase (NNAM), EC 3.5.1.19
   Water + Nicotinamide → Nicotinate + Ammonium  (cytosol)
   Genes: A137_RS12640
   MetaNetX MNXR83458

18. NAD(P) transhydrogenase (B-specific) (THD1), EC 1.6.1.1
   Nicotinamide adenine dinucleotide + Nicotinamide adenine dinucleotide phosphate - reduced ⇌ Nicotinamide adenine dinucleotide - reduced + Nicotinamide adenine dinucleotide phosphate  (cytosol)
   Genes: A137_RS00985 or A137_RS13455 or A137_RS13460
   MetaNetX MNXR3771